Porphyrin and chlorophyll metabolism in Saccharomyces cerevisiae S288C
Subsystem of Model Exported from COBRA Toolbox (hongzhonglu/yeast_GEM_multi_omics_analysis), a genome-scale metabolic model of Saccharomyces cerevisiae S288C. It holds 12 reactions and 21 genes.

1. 5-aminolevulinate synthase
   H+ + L-glycine + succinyl-CoA → 5-aminolevulinate + CO2 + CoA  (cytoplasm)
   Genes: HEM1

2. porphobilinogen synthase
   2 5-aminolevulinate → H+ + 2 H2O + porphobilinogen  (cytoplasm)
   Genes: HEM2

3. hydroxymethylbilane synthase
   H2O + 4 porphobilinogen → 4 ammonium + preuroporphyrinogen  (cytoplasm)
   Genes: HEM3

4. uroporphyrinogen-III synthase
   preuroporphyrinogen → H2O + uroporphyrinogen III  (cytoplasm)
   Genes: HEM4

5. uroporphyrinogen decarboxylase (uroporphyrinogen III)
   4 H+ + uroporphyrinogen III → 4 CO2 + coproporphyrinogen III  (cytoplasm)
   Genes: HEM12

6. coproporphyrinogen oxidase (O2 required)
   coproporphyrinogen III + 2 H+ + oxygen → 2 CO2 + 2 H2O + protoporphyrinogen  (cytoplasm)
   Genes: HEM13

7. protoporphyrinogen oxidase
   3 oxygen + 2 protoporphyrinogen → 6 H2O + 2 protoporphyrin  (cytoplasm)
   Genes: HEM14

8. ferrochelatase
   iron(2+) + protoporphyrin → ferroheme b + 2 H+  (cytoplasm)
   Genes: HEM15

9. Heme O synthase
   farnesyl diphosphate + ferroheme b + H2O → diphosphate + heme o  (cytoplasm)
   Genes: COX10

10. heme O monooxygenase
   heme o + NADH + oxygen → H2O + heme a + NAD  (cytoplasm)
   Genes: COX15 or (ARH1 and YAH1)

11. Cytochrome c apocytochrome-c-lyase
   Cytochrome c ⇌ ferroheme b + Apocytochrome c  (cytoplasm)
   Genes: CYC3 or CYT2
   Note: added after new annotation (PR #142) | MetaNetX ID curated (PR #220)

12. Fe(II):NADP+ oxidoreductase
   NADPH + 2 iron(3+) ⇌ H+ + 2 iron(2+) + NADP(+)  (cytoplasm)
   Genes: FRE8 or FRE2 or FRE1 or FRE4 or FRE7 or FRE3 or FRE5
   Note: added after new annotation (PR #142)

Genes: HEM1, HEM13, HEM15, COX15, ARH1, YAH1, COX10, HEM3, HEM2, HEM14, HEM12, HEM4, CYC3, CYT2, FRE8, FRE2, FRE1, FRE4, FRE7, FRE3, FRE5